A KEGG organism pathway
Organism: Rhodoferax saidenbachensis (Prokaryotes > Bacteria > Betaproteobacteria > Rhodoferax)
Genes are placed on KEGG's reference pathway by orthology. The organism may not use every step.
Only part of this genome's gene assignments is listed here.

[Reactions]
Nitrate => Nitrite. Nitrite + Acceptor + H2O <=> Nitrate + Reduced acceptor (R00798, EC 1.7.99.-). Catalysed by assimilatory nitrate reductase catalytic subunit: RS694_14095.

Name of this pathway: Nitrogen cycle - Rhodoferax saidenbachensis
KEGG pathway rsb01310
Class: Pathway map

[Modules complete in this genome]
Assimilatory nitrate reduction, nitrate => ammonia (M00531)
